Vitamin B6 metabolism in Corynebacterium durum F0235
Subsystem of 1035195.3 (emmamglass/ProbioticsAndWomensHealth), a genome-scale metabolic model of Corynebacterium durum F0235. It holds 3 reactions and 4 genes.
The model file names no subsystems; reactions are grouped by the subsystem or pathway that their identifiers have in BiGG, VMH, KEGG or MetaCyc, so a group may be only a fragment of its pathway.
Gene identifiers with a prefix, such as cxe:FOB82_01040, appear to be sequence matches in KEGG and can belong to other species.

- 4-(Phosphonooxy)-threonine + H2O -> 4-Hydroxy-L-threonine + Phosphate in the cytosol. O-Phospho-4-hydroxy-L-threonine phospho-lyase (adding water) (EC 4.2.3.1), encoded by cxe:FOB82_01040.
- Pyridoxol + NADP <-> Pyridoxal + NADPH + H+ in the cytosol. PYRIDOXINE-4-DEHYDROGENASE-RXN (EC 1.1.1.65), encoded by rru:Rru_A1059 or bur:Bcep18194_B2855.
- 4-(Phosphonooxy)-threonine + 2-Oxoglutarate <-> 2-Oxo-3-hydroxy-4-phosphobutanoate + L-Glutamate in the cytosol. O-Phospho-4-hydroxy-L-threonine:2-oxoglutarate aminotransferase (EC 2.6.1.52), encoded by caqu:CAQU_03585.